AGORA 1.03 Bacillus flexus 27Col1.1E: CoA synthesis
Organism: Bacillus flexus 27Col1.1E
11 reactions and 11 genes.

1. acyl-carrier protein synthase, EC 2.7.8.7
   apoprotein + Coenzyme A -> acyl carrier protein + proton + adenosine 3,5-bismonophosphate(4-)  (cytosol)
   Genes: g.209156.CDS.5651

2. 2 dehydropantoate formaldehyde lyase 3 methyl 2 oxobutanoate forming
   2-Dehydropantoate <-> 3-methyl-2-oxobutanoate + formaldehyde  (cytosol)
   Genes: g.209156.CDS.4811

3. 3-methyl-2-oxobutanoate hydroxymethyltransferase, EC 2.1.2.11
   3-methyl-2-oxobutanoate + Water + 5,10-Methylenetetrahydrofolate -> 2-Dehydropantoate + 5,6,7,8-Tetrahydrofolate  (cytosol)
   Genes: g.209156.CDS.482 or g.209156.CDS.4811

4. 2 dehydropantoate 2 reductase
   2-Dehydropantoate + proton + Nicotinamide adenine dinucleotide phosphate - reduced <-> Nicotinamide adenine dinucleotide phosphate + (R)-Pantoate  (cytosol)
   Genes: g.209156.CDS.2772 or (g.209156.CDS.1286 or g.209156.CDS.4073) or (g.209156.CDS.4073 or g.209156.CDS.1286)

5. pantothenate synthase, EC 6.3.2.1
   beta-alanine + ATP + (R)-Pantoate -> AMP + proton + (R)-Pantothenate + Diphosphate  (cytosol)
   Genes: g.209156.CDS.340

6. Pantothenate Kinase, EC 2.7.1.33
   ATP + (R)-Pantothenate -> D-4-Phosphopantothenate + ADP + proton  (cytosol)
   Genes: g.209156.CDS.5311

7. Phosphopantothenate-Cysteine Ligase, EC 6.3.2, 6.3.2.5
   D-4-Phosphopantothenate + ATP + L-cysteine -> N-((R)-4-Phosphopantothenoyl)-L-cysteine + AMP + proton + Diphosphate  (cytosol)
   Genes: g.209156.CDS.1841

8. Phosphopantothenoylcysteine Decarboxylase, EC 4.1.1.36
   N-((R)-4-Phosphopantothenoyl)-L-cysteine + proton -> carbon dioxide + Pantetheine 4-phosphate  (cytosol)
   Genes: g.209156.CDS.1841 and g.209156.CDS.1841

9. Phosphopantetheine Adenylyltransferase (Ec 2.7.7.3)
   ATP + proton + Pantetheine 4-phosphate -> Dephospho-CoA + Diphosphate  (cytosol)
   Genes: g.209156.CDS.1683

10. Dephospho Coenzyme A Kinase, EC 2.7.1.24
   ATP + Dephospho-CoA -> ADP + Coenzyme A + proton  (cytosol)
   Genes: g.209156.CDS.2643

11. (R)-4-Phosphopantothenate:L-Cysteine Ligase Ec:6.3.2.5
   D-4-Phosphopantothenate + CTP + L-cysteine -> N-((R)-4-Phosphopantothenoyl)-L-cysteine + CMP + proton + Diphosphate  (cytosol)
   Genes: g.209156.CDS.1841